Organism: Rattus norvegicus
Category: Metabolic
Propagated by homology from PW020535

Description:
A triglyceride (TG, triacylglycerol, TAG, or triacylglyceride) is an ester derived from glycerol and three fatty acids. Triglycerides are the main constituents of body fat in humans and other animals, as well as vegetable fat. They are also present in the blood to enable the bidirectional transference of adipose fat and blood glucose from the liver, and are a major component of human skin oils. (Wikipedia) De novo biosynthesis of triglycerides is also known as the phosphatidic acid pathway, and it is mainly associated with the liver and adipose tissue. All membrane-localized enzymes are coloured dark green in the image. First, dihydroxyacetone phosphate (or glycerone phosphate) from glycolysis is used by the cytosolic enzyme glycerol-3-phosphate dehydrogenase [NAD(+)] to synthesize sn-glycerol 3-phosphate. Second, the mitochondrial outer membrane enzyme glycerol-3-phosphate acyltransferase esterifies an acyl-group to the sn-1 position of sn-glycerol 3-phosphate to form 1-acyl-sn-glycerol 3-phosphate (lysophosphatidic acid or LPA). The next three steps are localized to the endoplasmic reticulum membrane. The enzyme 1-acyl-sn-glycerol-3-phosphate acyltransferase converts LPA into phosphatidic acid (1,2-diacyl-sn-glycerol 3-phosphate) by esterifying an acyl-group to the sn-2 position of the glycerol backbone. Next, magnesium-dependent phosphatidate phosphatase catalyzes the conversion of phosphatidic acid into diacylglycerol. Last, the enzyme diacylglycerol O-acyltransferase synthesizes triacylglycerol from diacylglycerol and a fatty acyl-CoA.

Reactions among these elements:
1. Dihydroxyacetone phosphate + NADH => Glycerol 3-phosphate + NAD; catalysed by Glycerol-3-phosphate dehydrogenase [NAD(+)], cytoplasmic
2. Docosanoyl-CoA + Glycerol 3-phosphate => Coenzyme A + LysoPA(22:0/0:0); catalysed by Glycerol-3-phosphate acyltransferase (Gpat2)
3. LysoPA(22:0/0:0) + Palmitoleyl-CoA => Coenzyme A + PA(22:0/16:1(9Z)); catalysed by 1-Acyl-sn-glycerol-3-phosphate acyltransferase
4. PA(22:0/16:1(9Z)) + Water => DG(22:0/16:1(9Z)/0:0) + Phosphate; catalysed by Phosphatidate phosphatase
5. DG(22:0/16:1(9Z)/0:0) + Gondoyl-CoA => TG(22:0/16:1(9Z)/20:1(11Z)) + Coenzyme A; catalysed by Diacylglycerol O-acyltransferase

Proteins:
Glycerol-3-phosphate dehydrogenase [NAD(+)], cytoplasmic (Gpd1, Q5I0F4)

Metabolites:
Coenzyme A; DG(22:0/16:1(9Z)/0:0); Dihydroxyacetone phosphate; Docosanoyl-CoA; Glycerol 3-phosphate; Gondoyl-CoA; Hydrogen Ion; LysoPA(22:0/0:0); NAD; NADH; PA(22:0/16:1(9Z)); Palmitoleyl-CoA; Phosphate; TG(22:0/16:1(9Z)/20:1(11Z)); Water

Pathway: De Novo Triacylglycerol Biosynthesis TG(22:0/16:1(9Z)/20:1(11Z)) (PW171181)